D-Alanine metabolism in Escherichia coli (strain K12 / DH10B)
Subsystem of Path2Models BMID000000141304, a genome-scale metabolic model of Escherichia coli (strain K12 / DH10B). It holds 2 reactions and 4 genes.
The model assigns no subsystems; reactions are grouped by the KEGG pathway of their KEGG reaction, so a group may be only a fragment of its pathway. Arrows are two-way because the pipeline did not curate directions.

1. D-alanine:D-alanine ligase (ADP-forming), EC 6.3.2.4
   H(+) + D-alanyl-D-alanine + ADP + phosphate ⇌ 2 D-alanine zwitterion + ATP  (intracellular)
   Genes: ECDH10B_0074 or ECDH10B_0338

2. alanine racemase, EC 5.1.1.1
   D-alanine zwitterion ⇌ L-alanine zwitterion  (intracellular)
   Genes: ECDH10B_1243 or ECDH10B_4242

Genes: ECDH10B_0074, ECDH10B_0338, ECDH10B_1243, ECDH10B_4242